FNED7-bin-9 (celawson87/reverseEcology), a genome-scale metabolic model of an organism or community that the file does not name: subsystems with one or two reactions
The model file names no subsystems; reactions are grouped by the subsystem or pathway that their identifiers have in BiGG, VMH, KEGG or MetaCyc, so a group may be only a fragment of its pathway.

- H2O + Maltose -> 2 D-Glucose in the cytosol. maltose_glucohydrolase (EC 3.2.1.20), encoded by FNED7-bin-9_CDS_1620.
- H+ + Glucose-1-phosphate + 1,3-Bisphospho-D-glycerate <-> 3-Phosphoglycerate + alpha-D-glucose-1,6-biphosphate in the cytosol. 3 phospho D glyceroyl phosphate alpha D glucose 1 phosphate 6 phosphotransferase (EC 2.7.1.106), encoded by FNED7-bin-9_CDS_2102 or FNED7-bin-9_CDS_2103.
Subsystem: Starch and sucrose metabolism

- UDP-apiose + Cosmetin <-> UDP + Apiin in the cytosol. UDP apiose apigenin 7 O beta D glucoside 2 O beta D apiofuranosyltransferase (EC 2.4.2.25), encoded by FNED7-bin-9_CDS_2047.
Subsystem: Flavone and flavonol biosynthesis

- D-arabino-6-Phospho-hex-3-ulose <-> D-fructose-6-phosphate in the cytosol. D arabino hex 3 ulose 6 phosphate isomerase (EC 5.3.1.27), encoded by FNED7-bin-9_CDS_2491.
- ATP + D-fructose-6-phosphate <-> ADP + H+ + D-fructose-1,6-bisphosphate in the cytosol. ATP:D-fructose-6-phosphate 1-phosphotransferase (EC 2.7.1.11), encoded by FNED7-bin-9_CDS_2103 or FNED7-bin-9_CDS_2102.
Subsystem: Methane metabolism

- H2O + H+ + Guanosine <-> NH3 + Xanthosine in the cytosol. Guanosine aminohydrolase (EC 3.5.4.15), encoded by FNED7-bin-9_CDS_2158.
Subsystem: superpathway of purines degradation in plants

- Putrescine + Spermidine <-> 1,3-Propanediamine + Homospermidine in the cytosol. Spermidine putrescine 4 aminobutyltransferase propane 1 3 diamine forming (EC 2.5.1.44, 2.5.1.45), encoded by FNED7-bin-9_CDS_2531.
Subsystem: homospermidine biosynthesis

- D-Arabinose5-phosphate <-> D-Ribulose5-phosphate in the cytosol. D arabinose 5 phosphate aldose ketose isomerase (EC 5.3.1.13), encoded by FNED7-bin-9_CDS_2478.
Subsystem: superpathway of (Kdo)2-lipid A biosynthesis

- H2O + PPi -> 2 Phosphate + H+ in the cytosol. diphosphate_phosphohydrolase (EC 3.6.1.1), encoded by FNED7-bin-9_CDS_1805.
Subsystem: (aminomethyl)phosphonate degradation

- 2 Putrescine <-> NH3 + Homospermidine in the cytosol. Putrescine:putrescine 4-aminobutyltransferase (ammonia-forming) (EC 2.5.1.44), encoded by FNED7-bin-9_CDS_2531.
Subsystem: Tropane, piperidine and pyridine alkaloid biosynthesis

- CTP + Ciliatine <-> PPi + H+ + CMPciliatine in the cytosol. CTP:ethanolamine-phosphate cytidylyltransferase (EC 2.7.7.14), encoded by FNED7-bin-9_CDS_1376.
Subsystem: Phosphonate and phosphinate metabolism

- ATP + Dephospho-CoA <-> Adenine + 2'-(5''-triphosphoribosyl)-3'-dephospho-CoA in the cytosol. ATP 3 dephospho CoA 5 triphosphoribosyltransferase (EC 2.4.2.52, 2.7.8.25), encoded by FNED7-bin-9_CDS_1626 or FNED7-bin-9_CDS_1519.
Subsystem: citrate lyase activation

- L-Arginine + Glyceraldehyde3-phosphate <-> Phosphate + H+ + L-N2-(2-Carboxyethyl)arginine in the cytosol. rxn03762 (EC 2.5.1.66), encoded by FNED7-bin-9_CDS_1934.
Subsystem: Clavulanic acid biosynthesis

- ATP + Riboflavin <-> ADP + FMN + H+ in the cytosol. ATP:riboflavin 5'-phosphotransferase (EC 2.7.1.26), encoded by FNED7-bin-9_CDS_1972 and FNED7-bin-9_CDS_1972.
- ATP + FMN -> PPi + FAD in the cytosol. ATP:FMN adenylyltransferase (EC 2.7.7.2), encoded by FNED7-bin-9_CDS_1972 and FNED7-bin-9_CDS_1972.
Subsystem: Riboflavin metabolism

- H2O + Inositol 3-phosphate -> Phosphate + L-Inositol in the cytosol. 1D myo Inositol 3 phosphate phosphohydrolase (EC 3.1.3.25), encoded by FNED7-bin-9_CDS_2091.
- NAD + L-Inositol <-> NADH + H+ + 2-Inosose in the cytosol. myo-Inositol:NAD+ 2-oxidoreductase (EC 1.1.1.18), encoded by FNED7-bin-9_CDS_1817 or FNED7-bin-9_CDS_1659 or FNED7-bin-9_CDS_1814.
Subsystem: Streptomycin biosynthesis

- L-Arabinonate -> H2O + 2-Dehydro-3-deoxy-L-pentonate in the cytosol. L-Arabinonate hydro-lyase (EC 4.2.1.25), encoded by FNED7-bin-9_CDS_2471.
Subsystem: Ascorbate and aldarate metabolism

- CMP + 2 H+ + Plasmenylethanolamine <-> CDPethanolamine + 1-Alkenyl-2-acylglycerol in the cytosol. rxn07261 (EC 2.7.8.1), encoded by FNED7-bin-9_CDS_2136.
- CDPethanolamine + 1-Alkyl-2-acylglycerol <-> CMP + 2 H+ + 1-Alkyl-2-acylglycerophosphoethanolamine in the cytosol. CDPethanolamine 1 alkyl 2 acylglycerol ethanolaminephosphotransferase (EC 2.7.8.1), encoded by FNED7-bin-9_CDS_2136.
Subsystem: Ether lipid metabolism

- S-Adenosyl-L-methionine + 16-Methoxy-2,3-dihydro-3-hydroxytabersonine <-> S-Adenosyl-homocysteine + H+ + Deacetoxyvindoline in the cytosol. S Adenosyl L methionine 16 methoxy 2 3 dihydro 3 hydroxytabersonine N methyltransferase (EC 2.1.1.99), encoded by FNED7-bin-9_CDS_2080.
Subsystem: Indole alkaloid biosynthesis

- L-Arginine + Taurine <-> Ornithine + Taurocyamine in the cytosol. L-arginine:taurine amidinotransferase (EC 2.1.4.1), encoded by FNED7-bin-9_CDS_2194.
Subsystem: Taurine and hypotaurine metabolism

- H2O + GTP -> Formate + H+ + 7,8-Dihydroneopterin 3'-triphosphate in the cytosol. GTP 7,8-8,9-dihydrolase (EC 3.5.4.16), encoded by FNED7-bin-9_CDS_1690.
Subsystem: superpathway of chorismate metabolism

- NAD + trans-3-Chloro-2-propene-1-ol <-> NADH + H+ + 3-Chloroallyl aldehyde in the cytosol. trans-3-Chloro-2-propene-1-ol:NAD+ oxidoreductase (EC 1.1.1.1), encoded by FNED7-bin-9_CDS_2421 or FNED7-bin-9_CDS_1542 or FNED7-bin-9_CDS_1652.
- NAD + cis-3-Chloro-2-propene-1-ol <-> NADH + H+ + cis-3-Chloroallyl aldehyde in the cytosol. cis-3-Chloro-2-propene-1-ol:NAD+ oxidoreductase (EC 1.1.1.1), encoded by FNED7-bin-9_CDS_1542 or FNED7-bin-9_CDS_1652 or FNED7-bin-9_CDS_2421.
Subsystem: Chloroalkane and chloroalkene degradation

- ACTN <-> (S)-Acetoin in the cytosol. Acetoin racemase (EC 5.1.2.4), encoded by FNED7-bin-9_CDS_1535.
- ATP + CoA + Acetoacetate -> PPi + AMP + H+ + Acetoacetyl-CoA in the cytosol. Acetoacetate:CoA ligase (AMP-forming) (EC 6.2.1.16), encoded by FNED7-bin-9_CDS_2292 or FNED7-bin-9_CDS_1447.
Subsystem: Butanoate metabolism

- NADH + H+ + Crotonyl-CoA -> NAD + Butyryl-CoA in the cytosol. Butanoyl-CoA:(acceptor) 2,3-oxidoreductase (EC 1.3.1.44, 1.3.8.1), encoded by FNED7-bin-9_CDS_2667.
- H2O + NADP + Lysopine <-> NADPH + Pyruvate + L-Lysine + H+ in the cytosol. N2 D 1 carboxylethyl L lysine NADP oxidoreductase L lysine forming (EC 1.5.1.16), encoded by FNED7-bin-9_CDS_1708.
Subsystem: Lysine degradation

- DMAPP + Leachianone G <-> PPi + H+ + Sophoraflavanone G in the cytosol. dimethylallyl-diphosphate:leachianone-G 2''-dimethylallyltransferase (EC 2.5.1.71), encoded by FNED7-bin-9_CDS_1950.
- DMAPP + Naringenin <-> PPi + H+ + Flavaprenin in the cytosol. dimethylallyl-diphosphate:naringenin 8-dimethylallyltransferase (EC 2.5.1.70), encoded by FNED7-bin-9_CDS_1722.
Subsystem: sophoraflavanone G biosynthesis

- NAD + (2-Naphthyl)methanol <-> NADH + H+ + 2-Naphthaldehyde in the cytosol. 2 naphthylmethanol NAD oxidoreductase (EC 1.1.1.1), encoded by FNED7-bin-9_CDS_1652 or FNED7-bin-9_CDS_1542 or FNED7-bin-9_CDS_2421.
- NAD + 1-Naphthalenemethanol <-> NADH + H+ + 1-Naphthaldehyde in the cytosol. 1 hydroxymethylnaphthalene NAD oxidoreductase (EC 1.1.1.1), encoded by FNED7-bin-9_CDS_1542 or FNED7-bin-9_CDS_1652 or FNED7-bin-9_CDS_2421.
Subsystem: Naphthalene degradation

- L-Phenylalanine + H+ -> CO2 + Phenethylamine in the cytosol. L phenylalanine carboxy lyase phenylethylamine forming (EC 4.1.1.28, 4.1.1.53), encoded by FNED7-bin-9_CDS_2691 or FNED7-bin-9_CDS_2649.
- 2-Oxoglutarate + L-Phenylalanine <-> L-Glutamate + Phenylpyruvate in the cytosol. L-Phenylalanine:2-oxoglutarate aminotransferase (EC 2.6.1.1, 2.6.1.5, 2.6.1.57), encoded by FNED7-bin-9_CDS_2153.
Subsystem: Phenylalanine metabolism

- NAD + Galactitol 1-phosphate <-> NADH + L-Tagatose 6-phosphate in the cytosol. galactitol-1-phosphate:NAD+ oxidoreductase (EC 1.1.1.251), encoded by FNED7-bin-9_CDS_2454.
Subsystem: galactitol degradation

- H2O + Cys-Gly <-> Glycine + L-Cysteine in the cytosol. L cysteinylglycine dipeptidase (EC 3.4.11.1, 3.4.11.2, 3.4.11.23), encoded by (FNED7-bin-9_CDS_1856 or FNED7-bin-9_CDS_1480 or FNED7-bin-9_CDS_2252) or FNED7-bin-9_CDS_1792.
- 2 GSH + H2S2O3 <-> H+ + Sulfite + Oxidized glutathione + H2S in the cytosol. Thiosulfate:thiol sulfurtransferase (EC 2.8.1.3), encoded by FNED7-bin-9_CDS_1372 or FNED7-bin-9_CDS_2365 or FNED7-bin-9_CDS_2241 or FNED7-bin-9_CDS_2068.
Subsystem: Glutathione metabolism

- NADP + L-Idonate <-> NADPH + H+ + 5-Dehydrogluconate in the cytosol. L-Idonate:NADP oxidoreductase (EC 1.1.1.128, 1.1.1.264), encoded by FNED7-bin-9_CDS_1289 or FNED7-bin-9_CDS_1289.
- NAD + L-Idonate <-> NADH + H+ + 5-Dehydrogluconate in the cytosol. L-Idonate:NAD oxidoreductase (EC 1.1.1.264, 1.1.1.366), encoded by FNED7-bin-9_CDS_1289 or FNED7-bin-9_CDS_1289.
Subsystem: L-idonate degradation

- NAD + 6-Phospho-D-gluconate <-> NADH + CO2 + D-Ribulose5-phosphate in the cytosol. rxn11040 (EC 1.1.1.343, 1.1.1.44), encoded by FNED7-bin-9_CDS_2586.
Subsystem: heterolactic fermentation

- ADP [cytosol] + Phosphate [cytosol] + 4 H+ [extracellular] <-> H2O [cytosol] + ATP [cytosol] + 3 H+ [cytosol]. F1_ATPase (EC 3.6.3.14, 7.1.2.2), encoded by FNED7-bin-9_CDS_1938 and (FNED7-bin-9_CDS_1943 or FNED7-bin-9_CDS_1944) and FNED7-bin-9_CDS_1936 and FNED7-bin-9_CDS_1939 and FNED7-bin-9_CDS_1937 and FNED7-bin-9_CDS_1935.
Subsystem: ATP biosynthesis

- L-Alanine <-> D-Alanine in the cytosol. alanine_racemase (EC 5.1.1.1), encoded by FNED7-bin-9_CDS_1903.
Subsystem: D-Alanine metabolism

- H2O + O2 + Cyclohexanamine <-> NH3 + H2O2 + Cyclohexanone in the cytosol. Cyclohexylamine:oxygen oxidoreductase (deaminating) (EC 1.4.3.12), encoded by FNED7-bin-9_CDS_1695.
Subsystem: Caprolactam degradation

- CTP + KDO -> PPi + H+ + CMP-KDO in the cytosol. CTP:3-deoxy-D-manno-octulosonate cytidylyltransferase (EC 2.7.7.38), encoded by FNED7-bin-9_CDS_1987.
Subsystem: Lipopolysaccharide biosynthesis

- NADH + H+ + Ubiquinone-8 -> NAD + Ubiquinol-8 in the cytosol. dihydronicotinamide adenine dinucleotide coenzyme Q reductase (EC 1.6.5.2, 1.6.5.3, 1.6.5.9), encoded by FNED7-bin-9_CDS_2693.
- Succinate + Ubiquinone-8 <-> Fumarate + Ubiquinol-8 in the cytosol. fumarate reductase complex ie FRD involved in anaerobic respiration repressed in aerobic respiration (EC 1.3.5.1, 1.3.99.1), encoded by FNED7-bin-9_CDS_1634 or (FNED7-bin-9_CDS_1634 and FNED7-bin-9_CDS_1635).
Subsystem: aerobic respiration I (cytochrome c)

- (Z)-Phenylacetaldehyde oxime <-> H2O + Benzyl cyanide in the cytosol. (Z)-phenylacetaldehyde-oxime hydro-lyase (EC 4.99.1.7), encoded by FNED7-bin-9_CDS_1903.
Subsystem: Cyanoamino acid metabolism

- Isopentenyldiphosphate + Geranylgeranyl diphosphate -> PPi + H+ + pendp in the cytosol. geranylgeranyl diphosphate isopentenyl diphosphate transtransferase (EC 2.5.1.81), encoded by FNED7-bin-9_CDS_1744.
Subsystem: ophiobolin F biosynthesis

- UDP-N-acetylglucosamine + Undecaprenylphosphate <-> UMP + Undecaprenyl diphospho N-acetyl-glucosamine in the cytosol. UDP N acetyl D glucosamine undecaprenyl phosphate N acetyl D glucosamine phosphotransferase (EC 2.7.8.33), encoded by FNED7-bin-9_CDS_1945.
Subsystem: enterobacterial common antigen biosynthesis

- NADH + H+ + Chloral hydrate <-> H2O + NAD + Trichloroethanol in the cytosol. Trichloroethanol:NAD+ oxidoreductase (EC 1.1.1.1), encoded by FNED7-bin-9_CDS_2421 or FNED7-bin-9_CDS_1542 or FNED7-bin-9_CDS_1652.
Subsystem: Metabolism of xenobiotics by cytochrome P450

- Homocysteine + S-Methyl-L-methionine <-> 2 L-Methionine + H+ in the cytosol. S methylmethionine homocysteine transmethylase (EC 2.1.1.10), encoded by FNED7-bin-9_CDS_1808.
Subsystem: L-methionine salvage from L-homocysteine

- NAD + Retinol <-> NADH + H+ + Retinal in the cytosol. Retinol:NAD+ oxidoreductase (EC 1.1.1.1, 1.1.1.105), encoded by FNED7-bin-9_CDS_2421 or FNED7-bin-9_CDS_1652 or FNED7-bin-9_CDS_1542.
Subsystem: Retinol metabolism

- D-fructose-6-phosphate + Glyceraldehyde3-phosphate <-> D-Xylulose5-phosphate + D-Erythrose4-phosphate in the cytosol. D Fructose 6 phosphate D glyceraldehyde 3 phosphate glycolaldehyde transferase (EC 2.2.1.1), encoded by FNED7-bin-9_CDS_2195.
Subsystem: Carbon fixation in photosynthetic organisms

- Pyruvate + H+ + Glyceraldehyde3-phosphate -> CO2 + 1-deoxy-D-xylulose5-phosphate in the cytosol. 1-Deoxy-D-xylulose-5-phosphate pyruvate-lyase (carboxylating) (EC 2.2.1.7), encoded by FNED7-bin-9_CDS_1436 or FNED7-bin-9_CDS_2304.
- ATP + H+ + Thiamine phosphate <-> ADP + TPP in the cytosol. ATP:thiamin-phosphate phosphotransferase (EC 2.7.4.16), encoded by FNED7-bin-9_CDS_2333 or FNED7-bin-9_CDS_1406.
Subsystem: Thiamine metabolism

- ATP + DMAPP <-> PPi + H+ + Isopentenyl-ATP in the cytosol. 2-Isopentenyl-diphosphate:ATP delta2-isopentenyltransferase (EC 2.5.1.-, 2.5.1.112), encoded by FNED7-bin-9_CDS_1691.
- ADP + DMAPP <-> PPi + H+ + Isopentenyl-ADP in the cytosol. 2-Isopentenyl-diphosphate:ADP delta2-isopentenyltransferase (EC 2.5.1.-, 2.5.1.112), encoded by FNED7-bin-9_CDS_1691.
Subsystem: Zeatin biosynthesis

- ATP + CoA + ocdca -> PPi + AMP + H+ + strcoa in the cytosol. acyl coenzyme A ligase (EC 6.2.1.3), encoded by FNED7-bin-9_CDS_1447 or FNED7-bin-9_CDS_2292.
- ATP + CoA + Myristic acid -> PPi + AMP + H+ + Myristoyl-CoA in the cytosol. acyl coenzyme A ligase (EC 6.2.1.3), encoded by FNED7-bin-9_CDS_1447 or FNED7-bin-9_CDS_2292.
Subsystem: long-chain fatty acid activation

- Farnesyldiphosphate <-> PPi + H+ + alpha-Farnesene in the cytosol. 2E 6E farnesyl diphosphate lyase 3E 6E alpha farnesene forming (EC 4.2.3.46), encoded by FNED7-bin-9_CDS_1512.
Subsystem: Sesquiterpenoid and triterpenoid biosynthesis

- Fumarate + FADH2 -> FAD + Succinate + H+ in the cytosol. Succinate:(acceptor) oxidoreductase (EC 1.3.99.1), encoded by FNED7-bin-9_CDS_1634 and FNED7-bin-9_CDS_1635.
Subsystem: Carbon fixation pathways in prokaryotes

- NAD + Glycerol <-> NADH + H+ + D-Glyceraldehyde in the cytosol. Glycerol:NAD+ oxidoreductase (EC 1.1.1.-, 1.1.1.1, 1.1.1.21), encoded by FNED7-bin-9_CDS_2421 or FNED7-bin-9_CDS_1652 or FNED7-bin-9_CDS_1542.
- H2O + NAD + D-Glyceraldehyde -> NADH + 2 H+ + Glycerate in the cytosol. D-Glyceraldehyde:NAD+ oxidoreductase (EC 1.2.1.3), encoded by FNED7-bin-9_CDS_1820 or FNED7-bin-9_CDS_1929.
Subsystem: Glycerolipid metabolism

- NAD + CoA + 2-Oxoglutarate <-> NADH + CO2 + Succinyl-CoA in the cytosol. 2 Oxoglutarate dehydrogenase complex (EC 1.2.1.M9, 1.2.4.2, 1.8.1.4), encoded by FNED7-bin-9_CDS_2574.
Subsystem: superpathway of cytosolic glycolysis (plants), pyruvate dehydrogenase and TCA cycle

- H2O + H+ + 5'-Deoxy-5-fluorocytidine <-> NH3 + Doxifluridine in the cytosol. 5'-deoxy-5-fluorocytidine aminohydrolase (EC 3.5.4.5), encoded by FNED7-bin-9_CDS_1878.
Subsystem: Drug metabolism - other enzymes

- S-Dihydroorotate + Ubiquinone-8 -> Orotate + Ubiquinol-8 in the cytosol. S dihydroorotate quinone oxidoreductase (EC 1.3.3.1, 1.3.5.2), encoded by FNED7-bin-9_CDS_1525 and FNED7-bin-9_CDS_1524.
Subsystem: superpathway of histidine, purine, and pyrimidine biosynthesis

- ATP + Sedoheptulose7-phosphate <-> ADP + H+ + Sedoheptulose 1,7-bisphosphate in the cytosol. ATP:Sedoheptulose 7-phosphate 1-phosphotransferase (EC 2.7.1.11), encoded by FNED7-bin-9_CDS_2103 or FNED7-bin-9_CDS_2102.
Subsystem: sedoheptulose bisphosphate bypass

- NADP + D-glucose-6-phosphate <-> NADPH + H+ + 6-phospho-D-glucono-1-5-lactone in the cytosol. D glucose 6 phosphate NADP 1 oxidoreductase (EC 1.1.1.363, 1.1.1.49), encoded by FNED7-bin-9_CDS_2585.
Subsystem: pentose phosphate pathway (oxidative branch) I